A KEGG organism pathway
Organism: Methylobacterium sp. CLZ (Prokaryotes > Bacteria > Alphaproteobacteria > Methylobacterium)
Genes are placed on KEGG's reference pathway by orthology. The organism may not use every step.
Only part of this genome's gene assignments is listed here.

## Reactions
  L-Glutamate => L-Glutamyl 5-phosphate. ATP + L-Glutamate <=> ADP + L-Glutamyl 5-phosphate (R00239, EC 2.7.2.11). Catalysed by glutamate 5-kinase: CLZ_13110.
  L-Glutamyl 5-phosphate => L-Glutamate 5-semialdehyde. L-Glutamate 5-semialdehyde + Orthophosphate + NADP+ <=> L-Glutamyl 5-phosphate + NADPH + H+ (R03313, EC 1.2.1.41). Catalysed by glutamate-5-semialdehyde dehydrogenase: CLZ_13115.

This pathway is Carbapenem biosynthesis - Methylobacterium sp. CLZ.
KEGG pathway mecl00332
Class: Metabolism > Biosynthesis of other secondary metabolites
